A KEGG organism pathway
Organism: Acinetobacter baumannii AC29 (Prokaryotes > Bacteria > other Gammaproteobacteria > Acinetobacter)
Projected from a reference pathway through KEGG orthologs, so not all of it need apply to this organism.

## Genes
* BL01_07325: recombinase RecJ [K07462; EC 3.1.-.-]
* BL01_09680: recombinase RecB [K03111]
* BL01_15030: DNA recombination protein RecF [K03629]
* BL01_06230: DNA recombination protein RecO [K03584]
* recR (BL01_08295): recombination protein RecR [K06187]
* BL01_04290: recombinase RecA [K03553]
* BL01_16495: DNA polymerase I [K02335; EC 2.7.7.7]
* BL01_06055: ATP-dependent DNA helicase RuvA [K03550]
* ruvB (BL01_06050): ATP-dependent DNA helicase RuvB [K03551; EC 5.6.2.4]
* BL01_18270: Holliday junction resolvase [K01159; EC 3.1.21.10]
* BL01_03840: ATP-dependent DNA helicase RecG [K03655; EC 5.6.2.4]
* BL01_03030: exonuclease V subunit beta [K03582; EC 3.1.11.5]
* BL01_03035: exonuclease V subunit gamma [K03583; EC 3.1.11.5]
* BL01_03025: exonuclease V subunit alpha [K03581; EC 3.1.11.5]
* BL01_02655: DNA polymerase III subunit alpha [K02337; EC 2.7.7.7]
* BL01_15025: DNA polymerase III subunit beta [K02338; EC 2.7.7.7]
* BL01_16840: DNA polymerase III subunit delta [K02340; EC 2.7.7.7]
* BL01_12325: DNA polymerase III subunit delta' [K02341; EC 2.7.7.7]
* BL01_14560: DNA polymerase III subunit epsilon [K14159; EC 3.1.26.4, 2.7.7.7]
* BL01_17670: DNA polymerase III subunit chi [K02339; EC 2.7.7.7]
* BL01_02975: ATP-dependent primosomal protein N' [K04066; EC 5.6.2.4]

This pathway is Homologous recombination - Acinetobacter baumannii AC29.
KEGG pathway abw03440
Class: Genetic Information Processing > Replication and repair

Homologous recombination (HR) is essential for the accurate repair of DNA double-strand breaks (DSBs), potentially lethal lesions. HR takes place in the late S-G2 phase of the cell cycle and involves the generation of a single-stranded region of DNA, followed by strand invasion, formation of a Holliday junction, DNA synthesis using the intact strand as a template, branch migration and resolution. It is investigated that RecA/Rad51 family proteins play a central role. The breast cancer susceptibility protein Brca2 and the RecQ helicase BLM (Bloom syndrome mutated) are tumor suppressors that maintain genome integrity, at least in part, through HR.
